One subsystem of 2702.96 (emmamglass/bacterialvaginosis_interactions), a genome-scale metabolic model of Gardnerella vaginalis: 62 reactions and 67 genes.
The model file names no subsystems; reactions are grouped by the subsystem or pathway that their identifiers have in BiGG, VMH, KEGG or MetaCyc, so a group may be only a fragment of its pathway.
Identifiers like bih:BIP78_1623 are KEGG genes, often of other species, which seem to stand in for this genome's matching genes.

1. 5'-Nucleotidase, EC 3.1.3.5
   AMP + H2O -> Adenosine + Phosphate  (cytosol)
   Genes: bih:BIP78_1623 or bpsc:BBPC_1832

2. N-Ribosyladenine Ribohydrolase, EC 3.2.2.1, 3.2.2.7
   H2O + Adenosine <-> Adenine + beta-D-Ribofuranose  (cytosol)
   Genes: gva:HMPREF0424_0577 or csph:CSPHI_09785 or bpsc:BBPC_0569

3. ADENPRIBOSYLTRAN-RXN, EC 2.4.2.7, 2.4.2.8
   PRPP + Adenine -> PPi + AMP + H+  (cytosol)
   Genes: bpsp:AH67_02765 or pdo:PSDT_0803 or syf:Synpcc7942_2454

4. Amp Phosphoribohydrolase, EC 3.2.2.4
   H2O + AMP <-> alpha-D-Ribose 5-phosphate + Adenine  (cytosol)
   Genes: phei:NCTC12003_03069

5. Inosinase, EC 3.2.2.1, 3.2.2.2
   H2O + Inosine <-> HYXN + beta-D-Ribofuranose  (cytosol)
   Genes: gva:HMPREF0424_0577 or csph:CSPHI_09785 or bpsc:BBPC_0569

6. Hypoxanthine Phosphoribosyltransferase, EC 2.4.2.8
   PRPP + HYXN -> PPi + H+ + IMP  (cytosol)
   Genes: bpsp:AH67_02765

7. 5'-AMP nucleotidase, EC 3.1.3.5, 3.1.3.99
   IMP + H2O <-> Inosine + Phosphate  (cytosol)
   Genes: bih:BIP78_1623 or bpsc:BBPC_1832

8. ADENYLOSUCCINATE-SYNTHASE-RXN, EC 6.3.4.4
   GTP + L-Aspartate + IMP -> Adenylosuccinate + Phosphate + GDP + 2 H+  (cytosol)
   Genes: bgx:ESN35_00830

9. 6-N-(1,2-dicarboxyethyl)AMP AMP-lyase, EC 4.3.2.2
   Adenylosuccinate <-> AMP + Fumarate  (cytosol)
   Genes: pdo:PSDT_0450

10. 6-N-(1,2-Dicarboxyethyl)Amp Amp-Lyase, EC 4.3.2.2
   SAICAR <-> Fumarate + AICAR  (cytosol)
   Genes: pdo:PSDT_0450

11. 10-Formyltetrahydrofolate:5'-phosphoribosyl-5-amino-4-, EC 2.1.2.3
   10-Formyltetrahydrofolate + AICAR <-> FAICAR + Tetrahydrofolate  (cytosol)
   Genes: pdo:PSDT_0801

12. Phosphoribosylglycinamide Formyltransferase, EC 2.1.2.2
   10-Formyltetrahydrofolate + GAR <-> H+ + Tetrahydrofolate + N-Formyl-GAR  (cytosol)
   Genes: bbf:BBB_1281

13. Phosphoribosylformylglycinamidine Synthase, EC 6.3.5.3
   L-Glutamine + N-Formyl-GAR + H2O + ATP -> 5'-Phosphoribosylformylglycinamidine + ADP + Phosphate + L-Glutamate + H+  (cytosol)
   Genes: bado:BBMN23_0566

14. Phosphoribosylformylglycinamidine Cyclo-Ligase, EC 6.3.3.1
   ATP + 5'-Phosphoribosylformylglycinamidine <-> AIR + ADP + Phosphate + H+  (cytosol)
   Genes: pdo:PSDT_0607

15. 5-Amino-1-(5-Phospho-D-Ribosyl)Imidazole:Carbon-Dioxide Ligase (Adp-Forming), EC 6.3.4.18
   ATP + H2CO3 + AIR -> 5-phosphoribosyl-5-carboxyaminoimidazole + ADP + Phosphate + 2 H+  (cytosol)
   Genes: bni:BANAN_02995

16. IMP 1,2-hydrolase (decyclizing), EC 2.1.2.3, 3.5.4.10
   FAICAR -> H2O + IMP  (cytosol)
   Genes: pdo:PSDT_0801

17. IMP dehydrogenase, EC 1.1.1.205
   H2O + NAD + IMP <-> NADH + H+ + XMP  (cytosol)
   Genes: sij:SCIP_0454 or sij:SCIP_0721 or mla:Mlab_1382

18. Xanthosine 5'-Phosphate Phosphohydrolase, EC 3.1.3.5
   XMP + H2O -> Xanthosine + Phosphate  (cytosol)
   Genes: bih:BIP78_1623 or bpsc:BBPC_1832

19. RXN0-363, EC 3.2.2.1, 3.2.2.8
   H2O + Xanthosine <-> XAN + D-Ribose  (cytosol)
   Genes: gva:HMPREF0424_0577 or csph:CSPHI_09785 or bpsc:BBPC_0569

20. Xmp:Pyrophosphate Phosphoribosyltransferase, EC 2.4.2.22, 2.4.2.8
   PRPP + XAN -> PPi + H+ + XMP  (cytosol)
   Genes: bpsp:AH67_02765 or sij:SCIP_0581

21. Gmp Synthetase, EC 6.3.4.1, 6.3.5.2
   ATP + NH3 + XMP -> PPi + AMP + 3 H+ + GMP  (cytosol)
   Genes: bang:BBAG_0182 or sij:SCIP_0558

22. 5'-AMP nucleotidase, EC 3.1.3.5
   GMP + H2O <-> Guanosine + Phosphate  (cytosol)
   Genes: bih:BIP78_1623 or bpsc:BBPC_1832

23. Guanosine ribohydrolase, EC 3.2.2.1
   H2O + Guanosine <-> Guanine + beta-D-Ribofuranose  (cytosol)
   Genes: gva:HMPREF0424_0577 or csph:CSPHI_09785 or bpsc:BBPC_0569

24. Diphosphate 5-Phospho-Alpha-D-Ribosyltransferase, EC 2.4.2.22, 2.4.2.7, 2.4.2.8
   PRPP + Guanine -> PPi + H+ + GMP  (cytosol)
   Genes: bpsp:AH67_02765 or pdo:PSDT_0803 or sij:SCIP_0581 or syf:Synpcc7942_2454

25. Guanylate Kinase, EC 2.7.4.8
   ATP + H+ + GMP <-> ADP + GDP  (cytosol)
   Genes: bll:BLJ_1403

26. Guanine Deaminase, EC 3.5.4.3
   H2O + H+ + Guanine -> NH3 + XAN  (cytosol)
   Genes: rru:Rru_A0650

27. GMP synthase, EC 6.3.5.2
   H2O + ATP + L-Glutamine + XMP -> PPi + AMP + L-Glutamate + 3 H+ + GMP  (cytosol)
   Genes: bang:BBAG_0182 or sij:SCIP_0558

28. 2'-Deoxyadenosine 5'-monophosphate phosphohydrolase, EC 3.1.3.5
   dAMP + H2O -> Deoxyadenosine + Phosphate  (cytosol)
   Genes: bih:BIP78_1623 or bpsc:BBPC_1832

29. 3.6.4.9-RXN, EC 3.6.1.15, 3.6.1.3, 3.6.1.5
   H2O + ATP -> ADP + Phosphate + H+  (cytosol)
   Genes: cmq:B840_02390 or cfm:BJL90_02685 or btp:D805_1593 or kqi:F1D05_01590

30. Gtp Diphosphokinase, EC 2.7.6.5
   GTP + ATP <-> Guanosine 5'-triphosphate,3'-diphosphate + AMP + 2 H+  (cytosol)
   Genes: bbi:BBIF_1205 or pdo:PSDT_0717 or lai:LAC30SC_07970 or ssg:Selsp_1574

31. Guanosine-5'-Triphosphate,3'-Diphosphate Pyrophosphatase, EC 3.6.1.11, 3.6.1.40
   H2O + Guanosine 5'-triphosphate,3'-diphosphate -> Phosphate + H+ + Guanosine 3',5'-bis(diphosphate)  (cytosol)
   Genes: bbi:BBIF_0745 or gva:HMPREF0424_0667

32. Guanosine-3',5'-bis(diphosphate) 3'-pyrophosphohydrolase, EC 3.1.7.2
   Guanosine 3',5'-bis(diphosphate) + H2O -> GDP + PPi  (cytosol)
   Genes: bbi:BBIF_1205

33. Atp:Damp Phosphotransferase, EC 2.7.4.11, 2.7.4.3
   ATP + H+ + dAMP <-> dADP + ADP  (cytosol)
   Genes: bad:BAD_0342

34. 2'-Deoxyadenosine 5'-diphosphate:oxidized-thioredoxin, EC 1.17.4.1
   ADP + trdrd <-> H2O + dADP + trdox  (cytosol)
   Genes: ths:TES1_0017 or bast:BAST_1383 or jpo:G7058_09485 or bsca:BBSC_0203

35. dATP:pyruvate 2-O-phosphotransferase, EC 2.7.1.40
   Phosphoenolpyruvate + H+ + dADP <-> dATP + Pyruvate  (cytosol)
   Genes: sij:SCIP_0545

36. GTP:pyruvate 2-O-phosphotransferase, EC 2.7.1.40
   GDP + Phosphoenolpyruvate + H+ <-> Pyruvate + GTP  (cytosol)
   Genes: sij:SCIP_0545

37. dATP:pyruvate O2-phosphotransferase, EC 2.7.1.40
   Phosphoenolpyruvate + H+ + dGDP <-> dGTP + Pyruvate  (cytosol)
   Genes: sij:SCIP_0545

38. 2'-Deoxyguanosine 5'-triphosphate diphosphohydrolase, EC 3.6.1.-, 3.6.1.19
   H2O + dGTP -> PPi + 2 H+ + dGMP  (cytosol)
   Genes: cst:CLOST_0588 or bsca:BBSC_2157

39. 2'-Deoxyguanosine 5'-monophosphate phosphohydrolase, EC 3.1.3.5
   dGMP + H2O -> Deoxyguanosine + Phosphate  (cytosol)
   Genes: bih:BIP78_1623 or bpsc:BBPC_1832

40. dGTP triphosphohydrolase, EC 3.1.5.1
   H2O + dGTP <-> Triphosphate + Deoxyguanosine + H+  (cytosol)
   Genes: pdo:PSDT_0621

41. Dgmp Phosphotransferase, EC 2.7.4.12, 2.7.4.8
   ATP + H+ + dGMP <-> ADP + dGDP  (cytosol)
   Genes: bll:BLJ_1403

42. 2'-Deoxyguanosine 5'-diphosphate:oxidized-thioredoxin, EC 1.17.4.1
   GDP + trdrd <-> dGDP + H2O + trdox  (cytosol)
   Genes: ths:TES1_0017 or bast:BAST_1383 or jpo:G7058_09485 or bsca:BBSC_0203

43. Adenylokinase, EC 2.7.4.3
   ATP + AMP + H+ <-> 2 ADP  (cytosol)
   Genes: bad:BAD_0342

44. APS:ATP adenylyltransferase, EC 2.7.7.53
   APS + ATP -> AppppA + Sulfate + H+  (cytosol)
   Genes: bsca:BBSC_1454 or apb:SAR116_1362

45. P1,P4-Bis(5'-Adenosyl)-Tetraphosphate Adenylohydrolase, EC 3.6.1.17, 3.6.1.61
   H2O + AppppA <-> ATP + AMP + H+  (cytosol)
   Genes: pyw:PYWP30_01139 or ruk:A4V00_00475

46. ADP:ATP adenylyltransferase, EC 2.7.7.53
   ATP + ADP -> Phosphate + H+ + AppppA  (cytosol)
   Genes: bsca:BBSC_1454 or apb:SAR116_1362

47. Adp-Ribose Pyrophosphatase, EC 3.6.1.-, 3.6.1.13, 3.6.1.21
   ADPribose + H2O -> AMP + 2 H+ + ribose-5-phosphate  (cytosol)
   Genes: cchv:BTM20_10380

48. Adenylate Cyclase, Nucleus, EC 4.6.1.1
   ATP -> cAMP + PPi + H+  (cytosol)
   Genes: age:AA314_05777 or moc:BB934_28650 or len:LEP3755_10520 or bstg:WT74_20990 or mmes:MMSR116_21660 or ter:Tery_3412 or bof:FQV39_14950 or aba:Acid345_2395 or same:SAMCFNEI73_pA0217 or bbp:BBPR_0227

49. Guanylate Cyclase, Nucleus, EC 4.6.1.1, 4.6.1.2
   GTP -> cGMP + PPi + H+  (cytosol)
   Genes: age:AA314_05777 or moc:BB934_28650 or len:LEP3755_10520 or bstg:WT74_20990 or mmes:MMSR116_21660 or ter:Tery_3412 or bof:FQV39_14950 or aba:Acid345_2395 or same:SAMCFNEI73_pA0217 or bbp:BBPR_0227

50. P1,P4-Bis(5'-nucleosyl)-tetraphosphate nucleotidohydrolase, EC 3.6.1.17
   XppppX + H2O -> XTP + H+ + XMP  (cytosol)
   Genes: pyw:PYWP30_01139 or ruk:A4V00_00475

51. XTP pyrophosphohydrolase, EC 3.6.1.-, 3.6.1.19, 3.6.1.66
   XTP + H2O -> PPi + 2 H+ + XMP  (cytosol)
   Genes: cst:CLOST_0588 or bsca:BBSC_2157

52. Bis(5'-Nucleosyl)-Tetraphosphatase (Asymmetrical), EC 3.6.1.17
   GppppG + H2O -> GTP + H+ + GMP  (cytosol)
   Genes: pyw:PYWP30_01139 or ruk:A4V00_00475

53. Sulfate Adenylyltransferase, EC 2.7.7.4
   PPi + APS -> ATP + Sulfate  (cytosol)
   Genes: fer:FNB15_04195 or bra:BRADO1063 or pmob:HG718_01310 or cdq:BOQ54_18705 or aol:S58_11700

54. Adenylylsulfate Kinase, EC 2.7.1.25
   ATP + APS <-> 3-phosphoadenylylsulfate + ADP + H+  (cytosol)
   Genes: fer:FNB15_04195 or bra:BRADO1063 or pmob:HG718_01310 or cdq:BOQ54_18705 or aol:S58_11700

55. Glutamine Ribosylpyrophosphate 5-Phosphate Amidotransferase, EC 2.4.2.14
   H2O + L-Glutamine + PRPP -> PPi + L-Glutamate + H+ + 5-Phosphoribosylamine  (cytosol)
   Genes: bgx:ESN35_07780

56. Phosphoribosylglycinamide Synthetase, EC 6.3.4.13
   5-Phosphoribosylamine + ATP + Glycine -> GAR + ADP + Phosphate + H+  (cytosol)
   Genes: bado:BBMN23_0561

57. 2'-Deoxyinosine-5'-triphosphate pyrophosphohydrolase, EC 3.6.1.-, 3.6.1.19
   dITP + H2O -> dIMP + PPi + 2 H+  (cytosol)
   Genes: cst:CLOST_0588 or bsca:BBSC_2157

58. GTP diphosphohydrolase (diphosphate-forming), EC 3.6.1.19, 3.6.1.8
   H2O + GTP -> PPi + 2 H+ + GMP  (cytosol)
   Genes: cst:CLOST_0588 or bsca:BBSC_2157

59. Inosine 5'-triphosphate pyrophosphohydrolase, EC 3.6.1.-, 3.6.1.19, 3.6.1.8
   ITP + H2O -> PPi + 2 H+ + IMP  (cytosol)
   Genes: cst:CLOST_0588 or bsca:BBSC_2157

60. 1-(5'-Phosphoribosyl)-5-Amino-4-Imidazolecarboxamide:Pyrophosphate Phosphoribosyltransferase, EC 2.4.2.7
   5-Amino-4-imidazolecarboxyamide + PRPP -> AICAR + PPi + H+  (cytosol)
   Genes: pdo:PSDT_0803 or syf:Synpcc7942_2454

61. 5-carboxyamino-1-(5-phospho-D-ribosyl)imidazole carboxymutase, EC 5.4.99.18
   5'-Phosphoribosyl-4-carboxy-5-aminoimidazole -> H+ + 5-phosphoribosyl-5-carboxyaminoimidazole  (cytosol)
   Genes: badl:BADO_0527

62. Phosphoribosylaminoimidazole-Succinocarboxamide Synthetase, EC 6.3.2.6
   ATP + L-Aspartate + 5'-Phosphoribosyl-4-carboxy-5-aminoimidazole -> ADP + Phosphate + 2 H+ + SAICAR  (cytosol)
   Genes: sij:SCIP_0905

Genes: bih:BIP78_1623, bpsc:BBPC_1832, cmq:B840_02390, cfm:BJL90_02685, btp:D805_1593, kqi:F1D05_01590, bbi:BBIF_1205, pdo:PSDT_0717, lai:LAC30SC_07970, ssg:Selsp_1574, bado:BBMN23_0566, bad:BAD_0342, bgx:ESN35_00830, pdo:PSDT_0607, ths:TES1_0017, bast:BAST_1383, jpo:G7058_09485, bsca:BBSC_0203, sij:SCIP_0454, sij:SCIP_0721, mla:Mlab_1382, bsca:BBSC_1454, apb:SAR116_1362, cchv:BTM20_10380, bbi:BBIF_0745, gva:HMPREF0424_0667, sij:SCIP_0545, age:AA314_05777, moc:BB934_28650, len:LEP3755_10520, bstg:WT74_20990, mmes:MMSR116_21660, ter:Tery_3412, bof:FQV39_14950, aba:Acid345_2395, same:SAMCFNEI73_pA0217, bbp:BBPR_0227, gva:HMPREF0424_0577, csph:CSPHI_09785, bpsc:BBPC_0569, pyw:PYWP30_01139, ruk:A4V00_00475, bado:BBMN23_0561, fer:FNB15_04195, bra:BRADO1063, pmob:HG718_01310, cdq:BOQ54_18705, aol:S58_11700, bpsp:AH67_02765, pdo:PSDT_0803, syf:Synpcc7942_2454, sij:SCIP_0581, bang:BBAG_0182, sij:SCIP_0558, bgx:ESN35_07780, cst:CLOST_0588, bsca:BBSC_2157, bbf:BBB_1281, pdo:PSDT_0801, bll:BLJ_1403, bni:BANAN_02995, pdo:PSDT_0450, badl:BADO_0527, pdo:PSDT_0621, rru:Rru_A0650, sij:SCIP_0905, phei:NCTC12003_03069

Subsystem: Purine metabolism